Sulfur metabolism in Streptococcus agalactiae GB00112
Subsystem of AGORA2 Streptococcus agalactiae GB00112, a genome-scale metabolic model of Streptococcus agalactiae GB00112, version 2.01. It holds 5 reactions and 9 genes.

reaction | equation | compartment | EC | gene rule | PMID
ACOASL: S-Alkyl-L-cysteine S-oxide alkyl-sulfenate-lyase | S-Alkyl-L-cysteine S-oxide ⇌ 2-aminoacrylic acid + Alkyl sulfenate | cytosol | - | GB112_RS119530 | -
H2O2OR: thiol-containing-reductant:hydroperoxide oxidoreductase | 2 Aryl thiol + Hydroperoxide ⇌ H2O + alcohol + Oxidized thiol-containing reductant (R-S-S-R) | cytosol | - | ahpC [WP_000060538.1] | -
MESAAOR: 2-mercaptoethanesulfonate,acetoacetate:NADP+ oxidoreductase | Acetoacetate + Coenzyme M + NADP+ ⇌ CO2 + NADPH + 2-(2-Oxopropylthio)ethanesulfonate | cytosol | - | WP_000272353.1 | -
TRDRr: Thioredoxin reductase (EC 1.8.1.9) | H+ + NADPH + Oxidized thioredoxin ⇌ NADP+ + Reduced thioredoxin | cytosol | 1.8.1.9 | GB112_RS116490 or GB112_RS111065 | -
TSULST: Thiosulfate thiol sulfurtransferase | 2 Reduced glutathione + thiosulfate(2-) ⇌ Oxidized glutathione + Hydrogen sulfide + Sulfite | cytosol | - | WP_000639603.1 or WP_000863502.1 or WP_000173347.1 or GB112_RS115485 | -

Genes: GB112_RS119530, ahpC, WP_000272353.1, GB112_RS116490, GB112_RS111065, WP_000639603.1, WP_000863502.1, WP_000173347.1, GB112_RS115485